One subsystem of KBase model GCF_000828835.1, a genome-scale metabolic model of Thioploca ingrica: 7 reactions and 4 genes.
The model file names no subsystems; reactions are grouped by the subsystem or pathway that their identifiers have in BiGG, VMH, KEGG or MetaCyc, so a group may be only a fragment of its pathway.

reaction | equation | compartment | EC | gene rule | PMID
Undecaprenyl-diphosphate phosphohydrolase | H2O + Bactoprenyl diphosphate => Phosphate + 2 H+ + Undecaprenylphosphate | cytosol | 3.6.1.27 | THII_RS12625 | -
UDPMurAc(oyl-L-Ala-D-gamma-Glu-L-Lys-D-Ala-D-Ala):undecaprenyl-phosphate phospho-N-acetylmuramoyl-pentapeptide-transferase | Undecaprenylphosphate + UDPMurAc(oyl-L-Ala-D-gamma-Glu-L-Lys-D-Ala-D-Ala) <=> UMP + MurAc(oyl-L-Ala-D-gamma-Glu-L-Lys-D-Ala-D-Ala)-diphospho- undecaprenol | cytosol | 2.7.8.13 | THII_RS05865 | -
UDP-N-acetylmuramoyl-L-alanyl-gamma-D-glutamyl-meso-2,6-diaminopimeloyl-D-alanyl-D-alanine:undecaprenyl-phosphate phospho-N-acetylmuramoyl-pentapeptide-transferase | Undecaprenylphosphate + UDP-N-acetylmuramoyl-L-alanyl-D-glutamyl-6-carboxy-L-lysyl-D-alanyl- D-alanine <=> UMP + Undecaprenyl-diphospho-N-acetylmuramoyl-L-alanyl-D-glutamyl-meso-2-6-diaminopimeloyl-D-alanyl-D-alanine | cytosol | 2.7.8.13 | THII_RS05865 | -
UDP-N-acetyl-D-glucosamine:undecaprenyl-diphospho-N-acetylmuramoyl-L-alanyl-gamma-D-glutamyl-meso-2,6-diaminopimeloyl-D-alanyl-D-alanine 4-beta-N-acetylglucosaminlytransferase | UDP-N-acetylglucosamine + Undecaprenyl-diphospho-N-acetylmuramoyl-L-alanyl-D-glutamyl-meso-2-6-diaminopimeloyl-D-alanyl-D-alanine <=> UDP + Undecaprenyl-diphospho-N-acetylmuramoyl--N-acetylglucosamine-L-ala-D-glu-meso-2-6-diaminopimeloyl-D-ala-D-ala | cytosol | 2.4.1.227 | THII_RS12520 | -
Undecaprenyl-diphospho-N-acetylmuramoyl-(N-acetylglucosamine)- | ATP + NH3 + Undecaprenyl-diphospho-N-acetylmuramoyl--N-acetylglucosamine-L-ala-D-glu-meso-2-6-diaminopimeloyl-D-ala-D-ala => ADP + Phosphate + H+ + Undecaprenyl-diphospho-N-acetylmuramoyl-(N-acetylglucosamine)-L-alanyl-D-glutaminyl-meso-2,6-diaminopimeloyl-D-alanyl-D-alanine | cytosol | 6.3.1.2 | THII_RS01300 | -
UDP-N-acetyl-D-glucosamine:N-acetyl-alpha-D-muramyl(oyl-L-Ala-gamma-D-Glu-L-Lys-D-Ala-D-Ala)-diphosphoundecaprenol 4-beta-N-acetylglucosaminlytransferase | UDP-N-acetylglucosamine + MurAc(oyl-L-Ala-D-gamma-Glu-L-Lys-D-Ala-D-Ala)-diphospho- undecaprenol <=> UDP + Undecaprenyl-diphospho-N-acetylmuramoyl-(N-acetylglucosamine)-L-alanyl-gamma-D-glutamyl-L-lysyl-D-alanyl-D-alanine | cytosol | 2.4.1.227 | THII_RS12520 | -
Undecaprenyl-diphospho-N-acetylmuramoyl-(N-acetylglucosamine)-L-alanyl-gamma-D-glutamyl-L-lysyl-D-alanyl-D-alanine:ammonia ligase (ADP-forming) | ATP + NH3 + Undecaprenyl-diphospho-N-acetylmuramoyl-(N-acetylglucosamine)-L-alanyl-gamma-D-glutamyl-L-lysyl-D-alanyl-D-alanine => ADP + Phosphate + H+ + Undecaprenyl-diphospho-N-acetylmuramoyl-(N-acetylglucosamine)-L-alanyl-D-isoglutaminyl-L-lysyl-D-alanyl-D-alanine | cytosol | 6.3.5.- | THII_RS01300 | -

Genes: THII_RS12520, THII_RS05865, THII_RS01300, THII_RS12625

Subsystem: Peptidoglycan biosynthesis